One subsystem of EMBL GEMs Brachyspira pilosicoli P43 6 78, a genome-scale metabolic model of Brachyspira pilosicoli P43 6 78: 44 reactions and 14 genes.
The model file names no subsystems; reactions are grouped by the subsystem or pathway that their identifiers have in BiGG, VMH, KEGG or MetaCyc, so a group may be only a fragment of its pathway.

1. Acyl-CoA dehydrogenase (butanoyl-CoA), EC 1.3.99.3
   Butanoyl-CoA + FAD <-> Crotonoyl-CoA + FADH2  (cytosol)
   Genes: WP_014933920.1

2. 3-hydroxyacyl-CoA dehydratase (3-hydroxybutanoyl-CoA), EC 4.2.1.55
   (S)-3-Hydroxybutanoyl-CoA <-> Crotonoyl-CoA + H2O  (cytosol)
   Genes: WP_013243661.1

3. Acyl-CoA dehydrogenase (hexanoyl-CoA), EC 1.3.99.3
   FAD + Hexanoyl-CoA (n-C6:0CoA) <-> FADH2 + Trans-Hex-2-enoyl-CoA  (cytosol)
   Genes: WP_014933920.1

4. 3-hydroxyacyl-CoA dehydratase (3-hydroxyhexanoyl-CoA), EC 4.2.1.74
   (S)-3-Hydroxyhexanoyl-CoA <-> H2O + Trans-Hex-2-enoyl-CoA  (cytosol)
   Genes: WP_013243661.1

5. Acyl-CoA dehydrogenase (octanoyl-CoA), EC 1.3.99.3
   FAD + Octanoyl-CoA (n-C8:0CoA) <-> FADH2 + Trans-Oct-2-enoyl-CoA  (cytosol)
   Genes: WP_014933920.1

6. 3-hydroxyacyl-CoA dehydratase (3-hydroxyoctanoyl-CoA), EC 4.2.1.74
   (S)-3-Hydroxyoctanoyl-CoA <-> H2O + Trans-Oct-2-enoyl-CoA  (cytosol)
   Genes: WP_013243661.1

7. Acyl-CoA dehydrogenase (dodecanoyl-CoA), EC 1.3.99.3
   Dodecanoyl-CoA (n-C12:0CoA) + FAD -> Trans-Dodec-2-enoyl-CoA + FADH2  (cytosol)
   Genes: WP_014933920.1

8. 3-hydroxyacyl-CoA dehydratase (3-hydroxydodecanoyl-CoA), EC 4.2.1.74
   (S)-3-Hydroxydodecanoyl-CoA <-> Trans-Dodec-2-enoyl-CoA + H2O  (cytosol)
   Genes: WP_013243661.1

9. Acyl-CoA dehydrogenase (tetradecanoyl-CoA), EC 1.3.99.3
   FAD + Tetradecanoyl-CoA (n-C14:0CoA) <-> FADH2 + Trans-Tetradec-2-enoyl-CoA  (cytosol)
   Genes: WP_014933920.1

10. 3-cis-2-trans-enoyl-CoA isomerase, EC 5.3.3.8
   Tetradecenoyl-CoA (n-C14:1CoA) <-> Trans-Tetradec-2-enoyl-CoA  (cytosol)
   Genes: WP_013243661.1 or WP_015274439.1

11. 3-hydroxyacyl-CoA dehydratase (3-hydroxytetradecanoyl-CoA), EC 4.2.1.74
   (S)-3-Hydroxytetradecanoyl-CoA <-> H2O + Trans-Tetradec-2-enoyl-CoA  (cytosol)
   Genes: WP_013243661.1

12. Acyl-CoA dehydrogenase (octadecanoyl-CoA)
   FAD + Stearoyl-CoA (n-C18:0CoA) <-> FADH2 + Trans-Octadec-2-enoyl-CoA  (cytosol)
   Genes: WP_014933920.1

13. 3-cis-2-trans-enoyl-CoA isomerase, EC 5.3.3.8
   Octadecenoyl-CoA (n-C18:1CoA) <-> Trans-Octadec-2-enoyl-CoA  (cytosol)
   Genes: WP_013243661.1 or WP_015274439.1

14. 3-hydroxyacyl-CoA dehydratase (3-hydroxyoctadecanoyl-CoA), EC 4.2.1.134
   (S)-3-Hydroxyoctadecanoyl-CoA <-> H2O + Trans-Octadec-2-enoyl-CoA  (cytosol)
   Genes: WP_013243661.1

15. 3-cis-2-trans-enoyl-CoA isomerase, EC 5.3.3.8
   Hexadecenoyl-CoA (n-C16:1CoA) <-> Trans-Hexadec-2-enoyl-CoA  (cytosol)
   Genes: WP_013243661.1 or WP_015274439.1

16. Acyl-CoA dehydrogenase (hexadecanoyl-CoA), EC 1.3.99.3
   FAD + Palmitoyl-CoA (n-C16:0CoA) <-> FADH2 + Trans-Hexadec-2-enoyl-CoA  (cytosol)
   Genes: WP_014933920.1

17. 3-hydroxyacyl-CoA dehydratase (3-hydroxyhexadecanoyl-CoA), EC 4.2.1.74
   (S)-3-Hydroxyhexadecanoyl-CoA <-> H2O + Trans-Hexadec-2-enoyl-CoA  (cytosol)
   Genes: WP_013243661.1

18. 3-hydroxyacyl-CoA dehydratase (3-hydroxydecanoyl-CoA), EC 4.2.1.74
   (S)-3-Hydroxydecanoyl-CoA <-> Trans-Dec-2-enoyl-CoA + H2O  (cytosol)
   Genes: WP_013243661.1

19. Acyl-CoA dehydrogenase (decanoyl-CoA), EC 1.3.99.3
   Decanoyl-CoA (n-C10:0CoA) + FAD <-> Trans-Dec-2-enoyl-CoA + FADH2  (cytosol)
   Genes: WP_014933920.1

20. 3-hydroxyacyl-CoA dehydrogenase (acetoacetyl-CoA), EC 1.1.1.35
   (S)-3-Hydroxybutanoyl-CoA + NAD+ -> Acetoacetyl-CoA + H+ + NADH  (cytosol)
   Genes: WP_015274439.1

21. Acetyl-CoA C-acetyltransferase, EC 2.3.1.9
   2 Acetyl-CoA <-> Acetoacetyl-CoA + CoA  (cytosol)
   Genes: WP_013244475.1 or WP_015274998.1

22. 3-hydroxyacyl-CoA dehydrogenase (3-oxohexanoyl-CoA), EC 1.1.1.35
   (S)-3-Hydroxyhexanoyl-CoA + NAD+ -> 3-Oxohexanoyl-CoA + H+ + NADH  (cytosol)
   Genes: WP_015274439.1

23. Acetyl-CoA C-acyltransferase (butanoyl-CoA) (r), EC 2.3.1.9
   Acetyl-CoA + Butanoyl-CoA <-> 3-Oxohexanoyl-CoA + CoA  (cytosol)
   Genes: WP_013244475.1 or WP_015274998.1

24. 3-hydroxyacyl-CoA dehydrogenase (3-oxooctanoyl-CoA), EC 1.1.1.35
   (S)-3-Hydroxyoctanoyl-CoA + NAD+ -> 3-Oxooctanoyl-CoA + H+ + NADH  (cytosol)
   Genes: WP_015274439.1

25. Acetyl-CoA C-acyltransferase (hexanoyl-CoA) (r), EC 2.3.1.9
   Acetyl-CoA + Hexanoyl-CoA (n-C6:0CoA) <-> 3-Oxooctanoyl-CoA + CoA  (cytosol)
   Genes: WP_013244475.1

26. 3-hydroxyacyl-CoA dehydrogenase (3-oxodecanoyl-CoA), EC 1.1.1.35
   (S)-3-Hydroxydecanoyl-CoA + NAD+ -> 3-Oxodecanoyl-CoA + H+ + NADH  (cytosol)
   Genes: WP_015274439.1

27. Acetyl-CoA C-acyltransferase (octanoyl-CoA) (r), EC 2.3.1.9
   Acetyl-CoA + Octanoyl-CoA (n-C8:0CoA) <-> 3-Oxodecanoyl-CoA + CoA  (cytosol)
   Genes: WP_013244475.1

28. 3-hydroxyacyl-CoA dehydrogenase (3-oxododecanoyl-CoA), EC 1.1.1.35
   (S)-3-Hydroxydodecanoyl-CoA + NAD+ -> 3-Oxododecanoyl-CoA + H+ + NADH  (cytosol)
   Genes: WP_015274439.1

29. Acetyl-CoA C-acyltransferase (decanoyl-CoA) (r), EC 2.3.1.9
   3-Oxododecanoyl-CoA + CoA -> Acetyl-CoA + Decanoyl-CoA (n-C10:0CoA)  (cytosol)
   Genes: WP_013244475.1

30. Acetyl-CoA C-acyltransferase (dodecanoyl-CoA) (r), EC 2.3.1.9
   Acetyl-CoA + Dodecanoyl-CoA (n-C12:0CoA) <-> 3-Oxotetradecanoyl-CoA + CoA  (cytosol)
   Genes: WP_013244475.1

31. Acetyl-CoA C-acyltransferase (tetradecanoyl-CoA) (r), EC 2.3.1.9
   Acetyl-CoA + Tetradecanoyl-CoA (n-C14:0CoA) <-> 3-Oxohexadecanoyl-CoA + CoA  (cytosol)
   Genes: WP_013244475.1

32. Acetyl-CoA acyltransferase (hexadecanoyl-CoA), (r)
   3-Oxooctadecanoyl-CoA + CoA <-> Acetyl-CoA + Palmitoyl-CoA (n-C16:0CoA)  (cytosol)
   Genes: WP_013244475.1

33. Acetyl-CoA carboxylase, EC 6.4.1.2
   Acetyl-CoA + ATP + Bicarbonate -> ADP + H+ + Malonyl-CoA + Phosphate  (cytosol)
   Genes: WP_013243939.1 and WP_014935294.1

34. Malonyl-CoA-ACP transacylase, EC 2.3.1.86
   Acyl carrier protein + Malonyl-CoA <-> CoA + Malonyl-[acyl-carrier protein]  (cytosol)
   Genes: WP_013243488.1 and WP_014936880.1

35. Fatty acid biosynthesis (n-C12:0)
   Acetoacetyl-ACP + 14 H+ + 4 Malonyl-[acyl-carrier protein] + 10 NADPH -> 4 Acyl carrier protein + 4 CO2 + Dodecanoyl-ACP (n-C12:0ACP) + 5 H2O + 10 NADP+  (cytosol)

36. Acetyl-CoA ACP transacylase, EC 2.3.1.86
   Acyl carrier protein + Acetyl-CoA <-> Acetyl-ACP + CoA  (cytosol)
   Genes: WP_014936758.1 or WP_015273830.1 or (WP_013243488.1 and WP_013244870.1) or (WP_013243488.1 and WP_014936758.1)

37. Beta-ketoacyl-ACP synthase, EC 2.3.1.86
   Acetyl-ACP + H+ + Malonyl-[acyl-carrier protein] -> Acyl carrier protein + Acetoacetyl-ACP + CO2  (cytosol)
   Genes: WP_014936758.1 or WP_015273830.1 or (WP_014936758.1 and WP_015273830.1)

38. Fatty acid biosynthesis (n-C14:1)
   Acetoacetyl-ACP + 16 H+ + 5 Malonyl-[acyl-carrier protein] + 11 NADPH -> 5 Acyl carrier protein + 5 CO2 + 6 H2O + 11 NADP+ + Cis-tetradec-7-enoyl-[acyl-carrier protein] (n-C14:1)  (cytosol)

39. 3-hydroxy-myristoyl-ACP synthesis
   Dodecanoyl-ACP (n-C12:0ACP) + 2 H+ + Malonyl-[acyl-carrier protein] + NADPH -> (R)-3-Hydroxytetradecanoyl-[acyl-carrier protein] + Acyl carrier protein + CO2 + NADP+  (cytosol)
   Genes: (WP_013243591.1 and WP_015273830.1) or (WP_013243591.1 and WP_014936758.1 and WP_015273830.1) or (WP_013244882.1 and WP_014936758.1 and WP_015273830.1)

40. Beta-ketoacyl-ACP synthase (2), EC 2.3.1.180
   Acetyl-CoA + H+ + Malonyl-[acyl-carrier protein] -> Acetoacetyl-ACP + CO2 + CoA  (cytosol)
   Genes: WP_013244870.1 or WP_014936758.1 or WP_015273830.1 or (WP_014936758.1 and WP_015273830.1)

41. Malonyl-ACP decarboxylase, EC 4.1.1.87
   H+ + Malonyl-[acyl-carrier protein] -> Acetyl-ACP + CO2  (cytosol)
   Genes: WP_014936758.1 or WP_015273830.1

42. 3-hydroxyacyl-CoA dehydrogenase (3-oxotetradecanoyl-CoA), EC 1.1.1.35
   (S)-3-Hydroxytetradecanoyl-CoA + NAD+ -> 3-Oxotetradecanoyl-CoA + H+ + NADH  (cytosol)
   Genes: WP_015274439.1

43. 3-hydroxyacyl-CoA dehydrogenase (3-oxohexadecanoyl-CoA), EC 1.1.1.35
   (S)-3-Hydroxyhexadecanoyl-CoA + NAD+ -> 3-Oxohexadecanoyl-CoA + H+ + NADH  (cytosol)
   Genes: WP_015274439.1

44. 3-hydroxyacyl-CoA dehydrogenase (3-oxooctadecanoyl-CoA), EC 1.1.1.35
   (S)-3-Hydroxyoctadecanoyl-CoA + NAD+ -> 3-Oxooctadecanoyl-CoA + H+ + NADH  (cytosol)
   Genes: WP_015274439.1

Subsystem: Membrane Lipid Metabolism